Pathway: Valine, leucine and isoleucine biosynthesis - Agrobacterium sp. CGMCC 11546
KEGG pathway agrc00290
Organism: Agrobacterium sp. CGMCC 11546 (Prokaryotes > Bacteria > Alphaproteobacteria > Agrobacterium)
Derived from the reference map by orthology, which does not show that the pathway is active here.
Only part of this genome's gene assignments is listed here.
Class: Metabolism > Amino acid metabolism

Valine/isoleucine biosynthesis, pyruvate => valine / 2-oxobutanoate => isoleucine (module M00019, complete in this genome):
1. Pyruvate => (S)-2-Acetolactate. (S)-2-Acetolactate + CO2 <=> 2 Pyruvate (R00226, EC 2.2.1.6). Catalysed by acetolactate synthase I/III small subunit: ilvN (GSF67_09665).
2. (S)-2-Acetolactate <=> 3-Hydroxy-3-methyl-2-oxobutanoic acid (R05071, EC 1.1.1.86). Catalysed by ketol-acid reductoisomerase: ilvC (GSF67_09585).
3. 3-Hydroxy-3-methyl-2-oxobutanoic acid <=> (R)-2,3-Dihydroxy-3-methylbutanoate. (R)-2,3-Dihydroxy-3-methylbutanoate + NADP+ <=> 3-Hydroxy-3-methyl-2-oxobutanoic acid + NADPH + H+ (R04440, EC 1.1.1.86). Catalysed by ketol-acid reductoisomerase: ilvC.
- Alternative to steps 2-3: (S)-2-Acetolactate => (R)-2,3-Dihydroxy-3-methylbutanoate. (R)-2,3-Dihydroxy-3-methylbutanoate + NADP+ <=> (S)-2-Acetolactate + NADPH + H+ (R04439, EC 1.1.1.86). Catalysed by ketol-acid reductoisomerase: ilvC.
4. (R)-2,3-Dihydroxy-3-methylbutanoate => 3-Methyl-2-oxobutanoic acid. (R)-2,3-Dihydroxy-3-methylbutanoate <=> 3-Methyl-2-oxobutanoic acid + H2O (R04441, EC 4.2.1.9). Catalysed by dihydroxy-acid dehydratase: ilvD (GSF67_09045).
5. 3-Methyl-2-oxobutanoic acid => L-Valine. Reaction R01214.
6. New starting compound: 2-Oxobutanoate => (S)-2-Aceto-2-hydroxybutanoate. Pyruvate + 2-Oxobutanoate <=> (S)-2-Aceto-2-hydroxybutanoate + CO2 (R08648, EC 2.2.1.6). Catalysed by acetolactate synthase I/III small subunit: ilvN.
7. (S)-2-Aceto-2-hydroxybutanoate <=> (R)-3-Hydroxy-3-methyl-2-oxopentanoate (R05069, EC 1.1.1.86). Catalysed by ketol-acid reductoisomerase: ilvC.
8. (R)-3-Hydroxy-3-methyl-2-oxopentanoate <=> (R)-2,3-Dihydroxy-3-methylpentanoate. (R)-2,3-Dihydroxy-3-methylpentanoate + NADP+ <=> (R)-3-Hydroxy-3-methyl-2-oxopentanoate + NADPH + H+ (R05068, EC 1.1.1.86). Catalysed by ketol-acid reductoisomerase: ilvC.
9. (R)-2,3-Dihydroxy-3-methylpentanoate => (S)-3-Methyl-2-oxopentanoic acid. (R)-2,3-Dihydroxy-3-methylpentanoate <=> (S)-3-Methyl-2-oxopentanoic acid + H2O (R05070, EC 4.2.1.9). Catalysed by dihydroxy-acid dehydratase: ilvD.
10. (S)-3-Methyl-2-oxopentanoic acid => L-Isoleucine. Reaction R02199.

Leucine biosynthesis, 2-oxoisovalerate => 2-oxoisocaproate (module M00432, complete in this genome):
1. 3-Methyl-2-oxobutanoic acid + Acetyl-CoA => alpha-Isopropylmalate. alpha-Isopropylmalate + CoA <=> Acetyl-CoA + 3-Methyl-2-oxobutanoic acid + H2O (R01213, EC 2.3.3.13). Catalysed by 2-isopropylmalate synthase: leuA (GSF67_10810).
2. alpha-Isopropylmalate <=> (2R,3S)-3-Isopropylmalate. alpha-Isopropylmalate <=> 2-Isopropylmaleate + H2O (R03968, EC 4.2.1.33). Catalysed by 3-isopropylmalate/(R)-2-methylmalate dehydratase large subunit: leuC (GSF67_13180); 3-isopropylmalate/(R)-2-methylmalate dehydratase small subunit: leuD (GSF67_13580). Then: (2R,3S)-3-Isopropylmalate <=> 2-Isopropylmaleate + H2O (R04001, EC 4.2.1.33). Catalysed by 3-isopropylmalate/(R)-2-methylmalate dehydratase large subunit: leuC; 3-isopropylmalate/(R)-2-methylmalate dehydratase small subunit: leuD.
3. (2R,3S)-3-Isopropylmalate => 4-Methyl-2-oxopentanoate. (2R,3S)-3-Isopropylmalate + NAD+ <=> (2S)-2-Isopropyl-3-oxosuccinate + NADH + H+ (R04426, EC 1.1.1.85). Catalysed by 3-isopropylmalate dehydrogenase: leuB (GSF67_13585). Then: 4-Methyl-2-oxopentanoate + CO2 <=> (2S)-2-Isopropyl-3-oxosuccinate (R01652). Non-enzymatic.

Isoleucine biosynthesis, pyruvate => 2-oxobutanoate (module M00535, partly present):
1. Pyruvate => (R)-2-Methylmalate. Reaction R07399.
2. (R)-2-Methylmalate => 2-Methylmaleate. (R)-2-Methylmalate <=> 2-Methylmaleate + H2O (R03896, EC 4.2.1.35). Catalysed by 3-isopropylmalate/(R)-2-methylmalate dehydratase large subunit: leuC; 3-isopropylmalate/(R)-2-methylmalate dehydratase small subunit: leuD.
3. 2-Methylmaleate => D-erythro-3-Methylmalate. 2-Methylmaleate + H2O <=> D-erythro-3-Methylmalate (R03898, EC 4.2.1.35). Catalysed by 3-isopropylmalate/(R)-2-methylmalate dehydratase large subunit: leuC; 3-isopropylmalate/(R)-2-methylmalate dehydratase small subunit: leuD.
4. D-erythro-3-Methylmalate => 2-Oxobutanoate. 2-Oxobutanoate + CO2 + NADH + H+ <=> D-erythro-3-Methylmalate + NAD+ (R00994, EC 1.1.1.85). Catalysed by 3-isopropylmalate dehydrogenase: leuB.

Further reactions:
- L-Threonine => 2-Oxobutanoate. L-Threonine <=> 2-Oxobutanoate + Ammonia (R00996, EC 4.3.1.19). Catalysed by threonine dehydratase: GSF67_13305.

Modules complete in this genome:
- Valine/isoleucine biosynthesis, pyruvate => valine / 2-oxobutanoate => isoleucine (M00019)
- Isoleucine biosynthesis, threonine => 2-oxobutanoate => isoleucine (M00570)
- Leucine biosynthesis, 2-oxoisovalerate => 2-oxoisocaproate (M00432)
